Ribosome - Corynebacterium pseudotuberculosis 31
KEGG pathway cop03010
Organism: Corynebacterium pseudotuberculosis 31 (Prokaryotes > Bacteria > Actinomycetota > Corynebacterium)
Projected from a reference pathway through KEGG orthologs, so not all of it need apply to this organism.
Class: Genetic Information Processing > Translation

[Genes]
* rpsA (CP31_05085): 30S ribosomal protein S1 [K02945]
* rpsB (CP31_07005): 30S ribosomal protein S2 [K02967]
* rpsC (CP31_02080): 30S ribosomal protein S3 [K02982]
* rpsD (CP31_02345): 30S ribosomal protein S4 [K02986]
* rpsE (CP31_02250): 30S ribosomal protein S5 [K02988]
* rpsF (CP31_10700): 30S ribosomal protein S6 [K02990]
* rpsG (CP31_01995): 30S ribosomal protein S7 [K02992]
* rpsH (CP31_02235): 30S ribosomal protein S8 [K02994]
* rpsI (CP31_02410): 30S ribosomal protein S9 [K02996]
* rpsJ (CP31_02045): 30S ribosomal protein S10 [K02946]
* rpsK (CP31_02340): 30S ribosomal protein S11 [K02948]
* CP31_01990: 30S ribosomal protein S12 [K02950]
* rpsM (CP31_02335): 30S ribosomal protein S13 [K02952]
* rpsN (CP31_03650): 30S ribosomal protein S14 [K02954]
* rpsO (CP31_06800): 30S ribosomal protein S15 [K02956]
* rpsP (CP31_07085): 30S ribosomal protein S16 [K02959]
* rpsQ (CP31_02095): 30S ribosomal protein S17 [K02961]
* rpsR (CP31_03645): 30S ribosomal protein S18 [K02963]
* rpsS (CP31_02070): 30S ribosomal protein S19 [K02965]
* rpsT (CP31_08220): 30S ribosomal protein S20 [K02968]
* rplA (CP31_01870): 50S ribosomal protein L1 [K02863]
* rplB (CP31_02065): 50S ribosomal protein L2 [K02886]
* rplC (CP31_02050): 50S ribosomal protein L3 [K02906]
* rplD (CP31_02055): 50S ribosomal protein L4 [K02926]
* rplE (CP31_02130): 50S ribosomal protein L5 [K02931]
* rplF (CP31_02240): 50S ribosomal protein L6 [K02933]
* rplL (CP31_01895): 50S ribosomal protein L7/L12 [K02935]
* rplI (CP31_10690): 50S ribosomal protein L9 [K02939]
* rplJ (CP31_01890): 50S ribosomal protein L10 [K02864]
* rplK (CP31_01865): 50S ribosomal protein L11 [K02867]
* rplM (CP31_02405): 50S ribosomal protein L13 [K02871]
* rplN (CP31_02120): 50S ribosomal protein L14 [K02874]
* rplO (CP31_02260): 50S ribosomal protein L15 [K02876]
* rplP (CP31_02085): 50S ribosomal protein L16 [K02878]
* rplQ (CP31_02355): 50S ribosomal protein L17 [K02879]
* rplR (CP31_02245): 50S ribosomal protein L18 [K02881]
* rplS (CP31_07050): 50S ribosomal protein L19 [K02884]
* rplT (CP31_05145): 50S ribosomal protein L20 [K02887]
* rplU (CP31_08305): 50S ribosomal protein L21 [K02888]
* rplV (CP31_02075): 50S ribosomal protein L22 [K02890]
* rplW (CP31_02060): 50S ribosomal protein L23 [K02892]
* rplX (CP31_02125): 50S ribosomal protein L24 [K02895]
* CP31_03895: 50S ribosomal protein L25/general stress protein Ctc [K02897]
* rpmA (CP31_08300): 50S ribosomal protein L27 [K02899]
* rpmB (CP31_03660): 50S ribosomal protein L28 [K02902]
* CP31_02090: 50S ribosomal protein L29 [K02904]
* rpmD (CP31_02255): 50S ribosomal protein L30 [K02907]
* CP31_03665: type B 50S ribosomal protein L31 [K02909]
* rpmF (CP31_03670): 50S ribosomal protein L32 [K02911]
* rpmG (CP31_03655): 50S ribosomal protein L33 [K02913]
* rpmH (CP31_11075): 50S ribosomal protein L34 [K02914]
* rpmI (CP31_05140): 50S ribosomal protein L35 [K02916]
* rpmJ (CP31_08875): 50S ribosomal protein L36 [K02919]
* CP31_03315: 16S ribosomal RNA [K01977]
* CP31_05225: 16S ribosomal RNA [K01977]
* CP31_08970: 16S ribosomal RNA [K01977]
* CP31_10620: 16S ribosomal RNA [K01977]
* CP31_03320: 23S ribosomal RNA [K01980]
* CP31_10615: 23S ribosomal RNA [K01980]
* CP31_05230: 23S ribosomal RNA [K01980]
* CP31_08965: 23S ribosomal RNA [K01980]
* rrf (CP31_03325): 5S ribosomal RNA [K01985]
* rrf (CP31_10610): 5S ribosomal RNA [K01985]
* rrf (CP31_05235): 5S ribosomal RNA [K01985]
* rrf (CP31_08960): 5S ribosomal RNA [K01985]
